One subsystem of 59310.49 (emmamglass/ProbioticsAndWomensHealth), a genome-scale metabolic model of Streptococcus macedonicus: 4 reactions and 6 genes.
The model file names no subsystems; reactions are grouped by the subsystem or pathway that their identifiers have in BiGG, VMH, KEGG or MetaCyc, so a group may be only a fragment of its pathway.
Identifiers like stb:SGPB_0988 are KEGG genes, often of other species, which seem to stand in for this genome's matching genes.

reaction | equation | compartment | EC | gene rule | PMID
2-Hydroxybutyrate:NAD+ oxidoreductase | 2-Hydroxybutyrate + NAD ⇌ NADH + H+ + 2-Oxobutyrate | cytosol | 1.1.1.27 | stb:SGPB_0988 or stb:SGPB_1272 | -
2-Oxobutanoate formate lyase | CoA + 2-Oxobutyrate ⇌ Formate + Propionyl-CoA | cytosol | 2.3.1.-, 2.3.1.54 | sga:GALLO_1953 | -
PTAALT-RXN | Propionyl-CoA + Phosphate ⇌ Propionyl phosphate + CoA | cytosol | 2.3.1.-, 2.3.1.222, 2.3.1.8 | stb:SGPB_0879 | -
ATP:propanoate phosphotransferase | Propionate + ATP ⇌ ADP + Propionyl phosphate | cytosol | 2.7.2.1, 2.7.2.15 | achr:C2U31_11105 or stb:SGPB_0094 | -

Genes: stb:SGPB_0988, stb:SGPB_1272, stb:SGPB_0879, sga:GALLO_1953, achr:C2U31_11105, stb:SGPB_0094

Subsystem: Propanoate metabolism